Path2Models BMID000000142028: Sphingolipid metabolism
Organism: Escherichia coli O157:H7 (strain TW14359 / EHEC)
4 reactions and 3 genes.
The model assigns no subsystems; reactions are grouped by the KEGG pathway of their KEGG reaction, so a group may be only a fragment of its pathway. Arrows are two-way because the pipeline did not curate directions.

1. Digalactosylceramide galactohydrolase, EC 3.2.1.22
   H2O + lactosyl-N-acylsphingosine ⇌ D-galactosyl-N-acylsphingosine + D-galactopyranose  (intracellular)
   Genes: ECSP_5218

2. Sulfatide sulfohydrolase, EC 3.1.6.1, 3.1.6.8
   2 H(+) + D-galactosyl-N-acylsphingosine + sulfate ⇌ galactosylceramide sulfate + H2O  (intracellular)
   Genes: ECSP_4852

3. R06099, EC 3.2.1.23
   H2O + lactosyl-N-acylsphingosine ⇌ beta-D-glucosyl-(1<->1)-ceramide + D-galactopyranose  (intracellular)
   Genes: ECSP_0406

4. UDP-galactose:beta-D-glucosyl-(1<->1)-ceramide beta-1,4-galactosyltransferase, EC 2.4.1.274, 2.4.1.275
   H(+) + UDP + lactosyl-N-acylsphingosine ⇌ beta-D-glucosyl-(1<->1)-ceramide + UDP-alpha-D-galactose  (intracellular)
   Genes: ECSP_0406

Genes: ECSP_5218, ECSP_0406, ECSP_4852